# 2-Oxocarboxylic acid metabolism - Spinacia oleracea (spinach)
KEGG pathway soe01210
Organism: Spinacia oleracea (spinach) (Eukaryotes > Plants > Eudicots > Goosefoot family)
Derived from the reference map by orthology, which does not show that the pathway is active here.
Only part of this genome's gene assignments is listed here.
Class: Pathway map

2-Oxocarboxylic acids, also called 2-oxo acids and alpha-keto acids, are the most elementary set of metabolites that includes pyruvate (2-oxopropanoate), 2-oxobutanoate, oxaloacetate (2-oxosuccinate) and 2-oxoglutarate. This diagram illustrates the architecture of chain extension and modification reaction modules for 2-oxocarboxylic acids. The chain extension module RM001 is a tricarboxylic pathway where acetyl-CoA derived carbon is used to extend the chain length by one. The chain modification modules RM002 (including RM032) and RM033, together with a reductive amination step (RC00006 or RC00036), generate basic and branched-chain amino acids, respectively. The modification module RM030 is used in the biosynthesis of glucosinolates, a class of plant secondary metabolites, for conversion to oxime followed by addition of thio-glucose moiety. Furthermore, the chain extension from 2-oxoadipate to 2-oxosuberate is followed by coenzyme B biosynthesis in methonogenic archaea.

Valine/isoleucine biosynthesis, pyruvate => valine / 2-oxobutanoate => isoleucine (module M00019, complete in this genome)
1) Pyruvate => (S)-2-Acetolactate. (S)-2-Acetolactate + CO2 <=> 2 Pyruvate (R00226, EC 2.2.1.6). Catalysed by acetolactate synthase I/II/III large subunit: 110787281, 110802734; acetolactate synthase I/III small subunit: 110783389, 110788927.
2) (S)-2-Acetolactate <=> 3-Hydroxy-3-methyl-2-oxobutanoic acid (R05071, EC 1.1.1.86). Catalysed by ketol-acid reductoisomerase: 110782657.
3) 3-Hydroxy-3-methyl-2-oxobutanoic acid => (R)-2,3-Dihydroxy-3-methylbutanoate. (R)-2,3-Dihydroxy-3-methylbutanoate + NADP+ <=> 3-Hydroxy-3-methyl-2-oxobutanoic acid + NADPH + H+ (R04440, EC 1.1.1.86). Catalysed by ketol-acid reductoisomerase: 110782657.
  Alternative to steps 2-3: (S)-2-Acetolactate => (R)-2,3-Dihydroxy-3-methylbutanoate. (R)-2,3-Dihydroxy-3-methylbutanoate + NADP+ <=> (S)-2-Acetolactate + NADPH + H+ (R04439, EC 1.1.1.86). Catalysed by ketol-acid reductoisomerase: 110782657.
4) (R)-2,3-Dihydroxy-3-methylbutanoate => 3-Methyl-2-oxobutanoic acid. (R)-2,3-Dihydroxy-3-methylbutanoate <=> 3-Methyl-2-oxobutanoic acid + H2O (R04441, EC 4.2.1.9). Catalysed by dihydroxy-acid dehydratase: 110788312, 110788698.
5) 3-Methyl-2-oxobutanoic acid <=> L-Valine. L-Valine + 2-Oxoglutarate <=> 3-Methyl-2-oxobutanoic acid + L-Glutamate (R01214, EC 2.6.1.42). Catalysed by branched-chain amino acid aminotransferase: 110776294, 110797813, 110799474, 110799475, 110805614.
6) New starting compound: 2-Oxobutanoate => (S)-2-Aceto-2-hydroxybutanoate. Pyruvate + 2-Oxobutanoate <=> (S)-2-Aceto-2-hydroxybutanoate + CO2 (R08648, EC 2.2.1.6). Catalysed by acetolactate synthase I/II/III large subunit: 110787281, 110802734; acetolactate synthase I/III small subunit: 110783389, 110788927.
7) (S)-2-Aceto-2-hydroxybutanoate <=> (R)-3-Hydroxy-3-methyl-2-oxopentanoate (R05069, EC 1.1.1.86). Catalysed by ketol-acid reductoisomerase: 110782657.
8) (R)-3-Hydroxy-3-methyl-2-oxopentanoate => (R)-2,3-Dihydroxy-3-methylpentanoate. (R)-2,3-Dihydroxy-3-methylpentanoate + NADP+ <=> (R)-3-Hydroxy-3-methyl-2-oxopentanoate + NADPH + H+ (R05068, EC 1.1.1.86). Catalysed by ketol-acid reductoisomerase: 110782657.
9) (R)-2,3-Dihydroxy-3-methylpentanoate => (S)-3-Methyl-2-oxopentanoic acid. (R)-2,3-Dihydroxy-3-methylpentanoate <=> (S)-3-Methyl-2-oxopentanoic acid + H2O (R05070, EC 4.2.1.9). Catalysed by dihydroxy-acid dehydratase: 110788312, 110788698.
10) (S)-3-Methyl-2-oxopentanoic acid <=> L-Isoleucine. L-Isoleucine + 2-Oxoglutarate <=> (S)-3-Methyl-2-oxopentanoic acid + L-Glutamate (R02199, EC 2.6.1.42). Catalysed by branched-chain amino acid aminotransferase: 110776294, 110797813, 110799474, 110799475, 110805614.

Citrate cycle, first carbon oxidation, oxaloacetate => 2-oxoglutarate (module M00010, complete in this genome)
1) Oxaloacetate + Acetyl-CoA => Citrate. Citrate + CoA <=> Acetyl-CoA + H2O + Oxaloacetate (R00351, EC 2.3.3.1). Catalysed by citrate synthase: 110783289, 110783722, 110798295.
2) Citrate => Isocitrate. Citrate <=> cis-Aconitate + H2O (R01325, EC 4.2.1.3). Catalysed by aconitate hydratase: 110778582. Then: Isocitrate <=> cis-Aconitate + H2O (R01900, EC 4.2.1.3). Catalysed by aconitate hydratase: 110778582. Alternatively: Citrate <=> Isocitrate (R01324, EC 4.2.1.3). Catalysed by aconitate hydratase: 110778582.
3) Isocitrate => 2-Oxoglutarate. Isocitrate + NADP+ <=> Oxalosuccinate + NADPH + H+ (R01899, EC 1.1.1.42). Catalysed by isocitrate dehydrogenase: 110782339, 110786727, 110801972. Then: Oxalosuccinate <=> 2-Oxoglutarate + CO2 (R00268, EC 1.1.1.42). Catalysed by isocitrate dehydrogenase: 110782339, 110786727, 110801972. Alternatively: Isocitrate + NADP+ <=> 2-Oxoglutarate + CO2 + NADPH + H+ (R00267, EC 1.1.1.42). Catalysed by isocitrate dehydrogenase: 110782339, 110786727, 110801972. Alternatively: Isocitrate + NAD+ <=> 2-Oxoglutarate + CO2 + NADH + H+ (R00709, EC 1.1.1.41). Catalysed by isocitrate dehydrogenase (NAD+): 110789597, 110796048, 110805959.

Ornithine biosynthesis, glutamate => ornithine (module M00028, complete in this genome)
1) L-Glutamate => N-Acetyl-L-glutamate. Acetyl-CoA + L-Glutamate <=> CoA + N-Acetyl-L-glutamate (R00259, EC 2.3.1.1). Catalysed by glutamate N-acetyltransferase / amino-acid N-acetyltransferase: 110792326; amino-acid N-acetyltransferase: 110800819.
2) N-Acetyl-L-glutamate => N-Acetyl-L-glutamate 5-phosphate. ATP + N-Acetyl-L-glutamate <=> ADP + N-Acetyl-L-glutamate 5-phosphate (R02649, EC 2.7.2.8). Catalysed by acetylglutamate kinase: 110789262, 110790425.
3) N-Acetyl-L-glutamate 5-phosphate => N-Acetyl-L-glutamate 5-semialdehyde. N-Acetyl-L-glutamate 5-semialdehyde + Orthophosphate + NADP+ <=> N-Acetyl-L-glutamate 5-phosphate + NADPH + H+ (R03443, EC 1.2.1.38). Catalysed by N-acetyl-gamma-glutamyl-phosphate reductase: 110781885.
4) N-Acetyl-L-glutamate 5-semialdehyde => N-Acetylornithine. N-Acetylornithine + 2-Oxoglutarate <=> N-Acetyl-L-glutamate 5-semialdehyde + L-Glutamate (R02283, EC 2.6.1.11). Catalysed by acetylornithine aminotransferase: 110789871.
5) N-Acetylornithine => L-Ornithine. N-Acetylornithine + H2O <=> Acetate + L-Ornithine (R00669, EC 3.5.1.14, 3.5.1.16). Catalysed by acetylornithine deacetylase: 110792144; aminoacylase: 110786634, 110786638, 110786639, 110795036. Alternatively: N-Acetylornithine + L-Glutamate <=> L-Ornithine + N-Acetyl-L-glutamate (R02282, EC 2.3.1.35). Catalysed by glutamate N-acetyltransferase / amino-acid N-acetyltransferase: 110792326.

Leucine biosynthesis, 2-oxoisovalerate => 2-oxoisocaproate (module M00432, complete in this genome)
1) 3-Methyl-2-oxobutanoic acid + Acetyl-CoA => alpha-Isopropylmalate. alpha-Isopropylmalate + CoA <=> Acetyl-CoA + 3-Methyl-2-oxobutanoic acid + H2O (R01213, EC 2.3.3.13). Catalysed by 2-isopropylmalate synthase: 110779562.
2) alpha-Isopropylmalate => (2R,3S)-3-Isopropylmalate. alpha-Isopropylmalate <=> 2-Isopropylmaleate + H2O (R03968, EC 4.2.1.33). Catalysed by 3-isopropylmalate/(R)-2-methylmalate dehydratase large subunit: 110782681, 110794276; 3-isopropylmalate/(R)-2-methylmalate dehydratase small subunit: 110794763, 110795714. Then: (2R,3S)-3-Isopropylmalate <=> 2-Isopropylmaleate + H2O (R04001, EC 4.2.1.33). Catalysed by 3-isopropylmalate/(R)-2-methylmalate dehydratase large subunit: 110782681, 110794276; 3-isopropylmalate/(R)-2-methylmalate dehydratase small subunit: 110794763, 110795714.
3) (2R,3S)-3-Isopropylmalate => 4-Methyl-2-oxopentanoate. (2R,3S)-3-Isopropylmalate + NAD+ <=> (2S)-2-Isopropyl-3-oxosuccinate + NADH + H+ (R04426, EC 1.1.1.85). Catalysed by 3-isopropylmalate dehydrogenase: 110784257. Then: 4-Methyl-2-oxopentanoate + CO2 <=> (2S)-2-Isopropyl-3-oxosuccinate (R01652). Non-enzymatic.

Isoleucine biosynthesis, pyruvate => 2-oxobutanoate (module M00535, partly present)
1) Pyruvate => (R)-2-Methylmalate. Reaction R07399.
2) (R)-2-Methylmalate => 2-Methylmaleate. (R)-2-Methylmalate <=> 2-Methylmaleate + H2O (R03896, EC 4.2.1.35). Catalysed by 3-isopropylmalate/(R)-2-methylmalate dehydratase large subunit: 110782681, 110794276; 3-isopropylmalate/(R)-2-methylmalate dehydratase small subunit: 110794763, 110795714.
3) 2-Methylmaleate => D-erythro-3-Methylmalate. 2-Methylmaleate + H2O <=> D-erythro-3-Methylmalate (R03898, EC 4.2.1.35). Catalysed by 3-isopropylmalate/(R)-2-methylmalate dehydratase large subunit: 110782681, 110794276; 3-isopropylmalate/(R)-2-methylmalate dehydratase small subunit: 110794763, 110795714.
4) D-erythro-3-Methylmalate => 2-Oxobutanoate. 2-Oxobutanoate + CO2 + NADH + H+ <=> D-erythro-3-Methylmalate + NAD+ (R00994, EC 1.1.1.85). Catalysed by 3-isopropylmalate dehydrogenase: 110784257.

Further reactions
  L-Aspartate => 4-Phospho-L-aspartate. ATP + L-Aspartate <=> ADP + 4-Phospho-L-aspartate (R00480, EC 2.7.2.4). Catalysed by aspartate kinase: 110785762.
  4-Phospho-L-aspartate => L-Aspartate 4-semialdehyde. L-Aspartate 4-semialdehyde + Orthophosphate + NADP+ <=> 4-Phospho-L-aspartate + NADPH + H+ (R02291, EC 1.2.1.11). Catalysed by aspartate-semialdehyde dehydrogenase: 110785304.
  2-Oxoglutarate <=> L-Glutamate. L-Alanine + 2-Oxoglutarate <=> Pyruvate + L-Glutamate (R00258, EC 2.6.1.2). Catalysed by alanine transaminase: 110787200; glutamate--glyoxylate aminotransferase: 110799230.
  Links 2-Oxoglutarate + L-Phenylalanine and L-Glutamate + Phenylpyruvate. L-Phenylalanine + 2-Oxoglutarate <=> Phenylpyruvate + L-Glutamate (R00694, EC 2.6.1.1). Catalysed by aspartate aminotransferase, chloroplastic: 110798395; aspartate aminotransferase, cytoplasmic: 110775134, 110801266; aspartate aminotransferase, mitochondrial: 110783747.
  Links 2-Oxoglutarate + L-Tyrosine and L-Glutamate + 3-(4-Hydroxyphenyl)pyruvate. L-Tyrosine + 2-Oxoglutarate <=> 3-(4-Hydroxyphenyl)pyruvate + L-Glutamate (R00734, EC 2.6.1.1). Catalysed by aspartate aminotransferase, chloroplastic: 110798395; aspartate aminotransferase, cytoplasmic: 110775134, 110801266; aspartate aminotransferase, mitochondrial: 110783747.
  2-Oxoglutarate => Succinyl-CoA. 2-Oxoglutarate + CoA + NAD+ <=> Succinyl-CoA + CO2 + NADH + H+ (R08549, EC 1.2.1.105). Catalysed by 2-oxoglutarate dehydrogenase E1 component: 110801206, 110805510; dihydrolipoyl dehydrogenase: 110774724, 110778144; 2-oxoglutarate dehydrogenase E2 component (dihydrolipoamide succinyltransferase): 110777112.
  2-Oxoadipate => Glutaryl-CoA. 2-Oxoadipate + CoA + NAD+ <=> Glutaryl-CoA + CO2 + NADH + H+ (R01933, EC 1.2.1.-). Catalysed by dihydrolipoyl dehydrogenase: 110774724, 110778144; 2-oxoglutarate dehydrogenase E2 component (dihydrolipoamide succinyltransferase): 110777112.
  Pyruvate => Acetyl-CoA. Pyruvate + CoA + NAD+ <=> Acetyl-CoA + CO2 + NADH + H+ (R00209, EC 1.2.1.104). Catalysed by pyruvate dehydrogenase E1 component subunit alpha: 110789533, 110804419; pyruvate dehydrogenase E1 component subunit beta: 110785747, 110786026, 110798171, 110798707; dihydrolipoyl dehydrogenase: 110774724, 110778144; pyruvate dehydrogenase E2 component (dihydrolipoyllysine-residue acetyltransferase): 110788488, 110789656, 110794290, 110795805.
  3-Methyl-2-oxobutanoic acid => 2-Methylpropanoyl-CoA. 3-Methyl-2-oxobutanoic acid + CoA + NAD+ <=> 2-Methylpropanoyl-CoA + CO2 + NADH + H+ (R01210, EC 1.2.1.25). Catalysed by 2-oxoisovalerate dehydrogenase E1 component subunit alpha: 110782031, 110800751; 2-oxoisovalerate dehydrogenase E1 component subunit beta: 110790429; dihydrolipoyl dehydrogenase: 110774724, 110778144; 2-oxoisovalerate dehydrogenase E2 component (dihydrolipoyl transacylase): 110790034.
  2-Oxobutanoate <=> (S)-2-Aminobutanoate. (S)-2-Aminobutanoate + 2-Oxoglutarate <=> 2-Oxobutanoate + L-Glutamate (R10991, EC 2.6.1.42). Catalysed by branched-chain amino acid aminotransferase: 110776294, 110797813, 110799474, 110799475, 110805614.
  2-Oxobutanoate <=> (S)-2-Aminobutanoate. L-Alanine + 2-Oxobutanoate <=> Pyruvate + (S)-2-Aminobutanoate (R10992, EC 2.6.1.44). Catalysed by alanine-glyoxylate transaminase / (R)-3-amino-2-methylpropionate-pyruvate transaminase: 110790222, 110794781.
  (S)-3-Methyl-2-oxopentanoic acid => (S)-2-Methylbutanoyl-CoA. (S)-3-Methyl-2-oxopentanoic acid + CoA + NAD+ <=> (S)-2-Methylbutanoyl-CoA + CO2 + NADH + H+ (R03171, EC 1.2.1.25). Catalysed by 2-oxoisovalerate dehydrogenase E1 component subunit alpha: 110782031, 110800751; 2-oxoisovalerate dehydrogenase E1 component subunit beta: 110790429; dihydrolipoyl dehydrogenase: 110774724, 110778144; 2-oxoisovalerate dehydrogenase E2 component (dihydrolipoyl transacylase): 110790034.
  Oxaloacetate <=> L-Aspartate. L-Aspartate + 2-Oxoglutarate <=> Oxaloacetate + L-Glutamate (R00355, EC 2.6.1.1). Catalysed by aspartate aminotransferase, chloroplastic: 110798395; aspartate aminotransferase, cytoplasmic: 110775134, 110801266; aspartate aminotransferase, mitochondrial: 110783747.
  alpha-Isopropylmalate => (2R,3S)-3-Isopropylmalate. (2R,3S)-3-Isopropylmalate <=> alpha-Isopropylmalate (R10170, EC 4.2.1.33). Catalysed by 3-isopropylmalate/(R)-2-methylmalate dehydratase large subunit: 110782681, 110794276; 3-isopropylmalate/(R)-2-methylmalate dehydratase small subunit: 110794763, 110795714.
  (2R,3S)-3-Isopropylmalate => 4-Methyl-2-oxopentanoate. (2R,3S)-3-Isopropylmalate + NAD+ <=> 4-Methyl-2-oxopentanoate + CO2 + NADH + H+ (R10052, EC 1.1.1.85). Catalysed by 3-isopropylmalate dehydrogenase: 110784257.
  4-Methyl-2-oxopentanoate <=> L-Leucine. L-Leucine + 2-Oxoglutarate <=> 4-Methyl-2-oxopentanoate + L-Glutamate (R01090, EC 2.6.1.42). Catalysed by branched-chain amino acid aminotransferase: 110776294, 110797813, 110799474, 110799475, 110805614.
  4-Methyl-2-oxopentanoate => 3-Methylbutanoyl-CoA. 4-Methyl-2-oxopentanoate + CoA + NAD+ <=> 3-Methylbutanoyl-CoA + CO2 + NADH + H+ (R01651, EC 1.2.1.25). Catalysed by 2-oxoisovalerate dehydrogenase E1 component subunit alpha: 110782031, 110800751; 2-oxoisovalerate dehydrogenase E1 component subunit beta: 110790429; dihydrolipoyl dehydrogenase: 110774724, 110778144; 2-oxoisovalerate dehydrogenase E2 component (dihydrolipoyl transacylase): 110790034.
  L-Alanine <=> Pyruvate. L-Alanine + Glyoxylate <=> Pyruvate + Glycine (R00369, EC 2.6.1.44). Catalysed by alanine-glyoxylate transaminase / (R)-3-amino-2-methylpropionate-pyruvate transaminase: 110790222, 110794781; alanine-glyoxylate transaminase / serine-glyoxylate transaminase / serine-pyruvate transaminase: 110783296; glutamate--glyoxylate aminotransferase: 110799230.
  Indolylmethylthiohydroximate => Indolylmethyl-desulfoglucosinolate. Indolylmethylthiohydroximate + UDP-glucose <=> Indolylmethyl-desulfoglucosinolate + UDP (R08164, EC 2.4.1.195). Catalysed by N-hydroxythioamide S-beta-glucosyltransferase: 110782808, 110782884.
  2-(2'-Methylthio)ethylmalic acid <=> 3-(2'-Methylthio)ethylmalic acid (R08620, EC 4.2.1.170). Catalysed by 3-isopropylmalate/(R)-2-methylmalate dehydratase large subunit: 110782681, 110794276.
  Links 2-Oxo-5-methylthiopentanoic acid and Homomethionine. 2-Oxo-5-methylthiopentanoic acid + L-Amino acid <=> Homomethionine + 2-Oxo acid (R08622, EC 2.6.1.-). Catalysed by branched-chain amino acid aminotransferase: 110776294, 110797813, 110799474, 110799475, 110805614.
  4-Methylthiobutylthiohydroximate => 3-Methylthiopropyl-desulfoglucosinolate. 4-Methylthiobutylthiohydroximate + UDP-glucose <=> 3-Methylthiopropyl-desulfoglucosinolate + UDP (R08668, EC 2.4.1.195). Catalysed by N-hydroxythioamide S-beta-glucosyltransferase: 110782808, 110782884.
  2-(3'-Methylthio)propylmalic acid <=> 3-(3'-Methylthio)propylmalic acid (R08624, EC 4.2.1.170). Catalysed by 3-isopropylmalate/(R)-2-methylmalate dehydratase large subunit: 110782681, 110794276.
  Links 2-Oxo-6-methylthiohexanoic acid and Dihomomethionine. 2-Oxo-6-methylthiohexanoic acid + L-Amino acid <=> Dihomomethionine + 2-Oxo acid (R08626, EC 2.6.1.-). Catalysed by branched-chain amino acid aminotransferase: 110776294, 110797813, 110799474, 110799475, 110805614.
  2-(4'-Methylthio)butylmalic acid <=> 3-(4'-Methylthio)butylmalic acid (R08628, EC 4.2.1.170). Catalysed by 3-isopropylmalate/(R)-2-methylmalate dehydratase large subunit: 110782681, 110794276.
  2-(5'-Methylthio)pentylmalic acid <=> 3-(5'-Methylthio)pentylmalic acid (R08634, EC 4.2.1.170). Catalysed by 3-isopropylmalate/(R)-2-methylmalate dehydratase large subunit: 110782681, 110794276.
  2-(6'-Methylthio)hexylmalic acid <=> 3-(6'-Methylthio)hexylmalic acid (R08641, EC 4.2.1.170). Catalysed by 3-isopropylmalate/(R)-2-methylmalate dehydratase large subunit: 110782681, 110794276.
  2-(7'-Methylthio)heptylmalic acid <=> 3-(7'-Methylthio)heptylmalic acid (R08645, EC 4.2.1.170). Catalysed by 3-isopropylmalate/(R)-2-methylmalate dehydratase large subunit: 110782681, 110794276.
  Phenylacetothiohydroximate => Benzyl-desulfoglucosinolate. UDP-glucose + Phenylacetothiohydroximate <=> UDP + Desulfoglucotropeolin (R03213, EC 2.4.1.195). Catalysed by N-hydroxythioamide S-beta-glucosyltransferase: 110782808, 110782884.

Modules complete in this genome
  Valine/isoleucine biosynthesis, pyruvate => valine / 2-oxobutanoate => isoleucine (M00019)
  Ornithine biosynthesis, glutamate => ornithine (M00028)
  Citrate cycle, first carbon oxidation, oxaloacetate => 2-oxoglutarate (M00010)
  Leucine biosynthesis, 2-oxoisovalerate => 2-oxoisocaproate (M00432)
  Pyruvate oxidation, pyruvate => acetyl-CoA (M00307)

Related pathways
  Citrate cycle (TCA cycle); Arginine biosynthesis; Alanine, aspartate and glutamate metabolism; Glycine, serine and threonine metabolism; Cysteine and methionine metabolism; Valine, leucine and isoleucine biosynthesis; Lysine biosynthesis; Lysine degradation; Pyruvate metabolism; Propanoate metabolism; Glucosinolate biosynthesis
